De Novo Triacylglycerol Biosynthesis TG(18:3(6Z,9Z,12Z)/22:0/22:0) (SMP0075776, PW076792)

Organism: Bos taurus
Category: Metabolic

Description
A triglyceride (TG, triacylglycerol, TAG, or triacylglyceride) is an ester derived from glycerol and three fatty acids. Triglycerides are the main constituents of body fat in humans and other animals, as well as vegetable fat. They are also present in the blood to enable the bidirectional transference of adipose fat and blood glucose from the liver, and are a major component of human skin oils (Wikipedia). De novo biosynthesis of triglycerides is also known as the phosphatidic acid pathway, and it is mainly associated with the liver and adipose tissue. All membrane-localized enzymes are coloured dark green in the image. First, dihydroxyacetone phosphate (or glycerone phosphate) from glycolysis is used by the cytosolic enzyme glycerol-3-phosphate dehydrogenase [NAD(+)] to synthesize sn-glycerol 3-phosphate. Second, the mitochondrial outer membrane enzyme glycerol-3-phosphate acyltransferase esterifies an acyl-group to the sn-1 position of sn-glycerol 3-phosphate to form 1-acyl-sn-glycerol 3-phosphate (lysophosphatidic acid or LPA). The next three steps are localized to the endoplasmic reticulum membrane. The enzyme 1-acyl-sn-glycerol-3-phosphate acyltransferase converts LPA into phosphatidic acid (1,2-diacyl-sn-glycerol 3-phosphate) by esterifying an acyl-group to the sn-2 position of the glycerol backbone. Next, magnesium-dependent phosphatidate phosphatase catalyzes the conversion of phosphatidic acid into diacylglycerol. Last, the enzyme diacylglycerol O-acyltransferase synthesizes triacylglycerol from diacylglycerol and a fatty acyl-CoA.

Reactions and transport
1. NADH + Dihydroxyacetone phosphate + Hydrogen Ion => NAD + Glycerol 3-phosphate; catalyst: Glycerol-3-phosphate dehydrogenase [NAD(+)], cytoplasmic (GPD1)
2. gamma-Linolenoyl-CoA + Glycerol 3-phosphate => Coenzyme A + LPA(18:3(6Z,9Z,12Z)/0:0); catalyst: Dihydroxyacetone phosphate acyltransferase (GNPAT)
3. Transport: LPA(18:3(6Z,9Z,12Z)/0:0) [Mitochondrial Outer Membrane] => LPA(18:3(6Z,9Z,12Z)/0:0) [Endoplasmic Reticulum Membrane]
4. LPA(18:3(6Z,9Z,12Z)/0:0) + Docosanoyl-CoA => Coenzyme A + PA(18:3(6Z,9Z,12Z)/22:0); catalyst: 1-acyl-sn-glycerol-3-phosphate acyltransferase alpha (AGPAT1)
5. Water + PA(18:3(6Z,9Z,12Z)/22:0) => DG(18:3(6Z,9Z,12Z)/22:0/0:0) + Phosphate; catalyst: Lipin 1 (LPIN1)
6. DG(18:3(6Z,9Z,12Z)/22:0/0:0) + Docosanoyl-CoA => Coenzyme A + TG(18:3(6Z,9Z,12Z)/22:0/22:0); catalyst: Diacylglycerol O-acyltransferase 1 (DGAT1)

Linked pathways
Glycolysis via Dihydroxyacetone phosphate

Proteins
Glycerol-3-phosphate dehydrogenase [NAD(+)], cytoplasmic (GPD1, Q5EA88); Dihydroxyacetone phosphate acyltransferase (GNPAT, A4IF87); Lipin 1 (LPIN1, E1BPE8); Diacylglycerol O-acyltransferase 1 (DGAT1, Q8MK44); 1-acyl-sn-glycerol-3-phosphate acyltransferase alpha (AGPAT1, Q95JH2)

Metabolites
Coenzyme A; DG(18:3(6Z,9Z,12Z)/22:0/0:0); Dihydroxyacetone phosphate; Docosanoyl-CoA; Glycerol 3-phosphate; Hydrogen Ion; LPA(18:3(6Z,9Z,12Z)/0:0); NAD; NADH; PA(18:3(6Z,9Z,12Z)/22:0); Phosphate; TG(18:3(6Z,9Z,12Z)/22:0/22:0); Water; gamma-Linolenoyl-CoA